A KEGG organism pathway
Organism: Desulfosporosinus orientis (Prokaryotes > Bacteria > Clostridia > Desulfosporosinus)
The steps and any description are KEGG's general ones. This genome's genes are matched to them by orthology.

Reaction sequence 1:
(1) D-Fructose 6-phosphate => D-Glucosamine 6-phosphate. L-Glutamine + D-Fructose 6-phosphate <=> L-Glutamate + D-Glucosamine 6-phosphate (R00768, EC 2.6.1.16). Catalysed by glutamine---fructose-6-phosphate transaminase (isomerizing): Desor_0370.
(2) D-Glucosamine 6-phosphate => alpha-D-Glucosamine 1-phosphate. alpha-D-Glucosamine 1-phosphate <=> D-Glucosamine 6-phosphate (R02060, EC 5.4.2.10). Catalysed by phosphoglucosamine mutase: Desor_0369.
(3) alpha-D-Glucosamine 1-phosphate => N-Acetyl-alpha-D-glucosamine 1-phosphate. Acetyl-CoA + alpha-D-Glucosamine 1-phosphate <=> CoA + N-Acetyl-alpha-D-glucosamine 1-phosphate (R05332, EC 2.3.1.157). Catalysed by bifunctional UDP-N-acetylglucosamine pyrophosphorylase / glucosamine-1-phosphate N-acetyltransferase: Desor_0057.
(4) N-Acetyl-alpha-D-glucosamine 1-phosphate => UDP-N-acetyl-alpha-D-glucosamine. UTP + N-Acetyl-alpha-D-glucosamine 1-phosphate <=> Diphosphate + UDP-N-acetyl-alpha-D-glucosamine (R00416, EC 2.7.7.23). Catalysed by bifunctional UDP-N-acetylglucosamine pyrophosphorylase / glucosamine-1-phosphate N-acetyltransferase: Desor_0057.
(5) UDP-N-acetyl-alpha-D-glucosamine => UDP-N-acetyl-3-(1-carboxyvinyl)-D-glucosamine. Phosphoenolpyruvate + UDP-N-acetyl-alpha-D-glucosamine <=> UDP-N-acetyl-3-(1-carboxyvinyl)-D-glucosamine + Orthophosphate (R00660, EC 2.5.1.7). Catalysed by UDP-N-acetylglucosamine 1-carboxyvinyltransferase: Desor_4815, Desor_5516.
(6) UDP-N-acetyl-3-(1-carboxyvinyl)-D-glucosamine => UDP-N-acetylmuramate. UDP-N-acetylmuramate + NAD+ <=> UDP-N-acetyl-3-(1-carboxyvinyl)-D-glucosamine + NADH + H+ (R03191, EC 1.3.1.98). Catalysed by UDP-N-acetylmuramate dehydrogenase: Desor_4816. Alternatively: UDP-N-acetylmuramate + NADP+ <=> UDP-N-acetyl-3-(1-carboxyvinyl)-D-glucosamine + NADPH + H+ (R03192, EC 1.3.1.98). Catalysed by UDP-N-acetylmuramate dehydrogenase: Desor_4816.

Reaction sequence 2:
(1) alpha-D-Glucose => alpha-D-Glucose 6-phosphate. ATP + alpha-D-Glucose <=> ADP + alpha-D-Glucose 6-phosphate (R01786, EC 2.7.1.1). Catalysed by hexokinase: Desor_4530.
(2) alpha-D-Glucose 6-phosphate => D-Glucose 1-phosphate. D-Glucose 1-phosphate <=> alpha-D-Glucose 6-phosphate (R00959, EC 5.4.2.2). Catalysed by phosphoglucomutase: Desor_3292.
(3) D-Glucose 1-phosphate => UDP-glucose. UTP + D-Glucose 1-phosphate <=> Diphosphate + UDP-glucose (R00289, EC 2.7.7.9). Catalysed by UTP--glucose-1-phosphate uridylyltransferase: Desor_3603, Desor_5344.

Reaction sequence 3:
(1) UDP-N,N'-diacetylbacillosamine => 2,4-Diacetamido-2,4,6-trideoxy-D-mannopyranose. UDP-N,N'-diacetylbacillosamine + H2O <=> UDP + 2,4-Diacetamido-2,4,6-trideoxy-D-mannopyranose (R10187, EC 3.2.1.184). Catalysed by GDP/UDP-N,N'-diacetylbacillosamine 2-epimerase (hydrolysing): Desor_0347.
(2) 2,4-Diacetamido-2,4,6-trideoxy-D-mannopyranose => N,N'-Diacetyllegionaminate. 2,4-Diacetamido-2,4,6-trideoxy-D-mannopyranose + Phosphoenolpyruvate + H2O <=> N,N'-Diacetyllegionaminate + Orthophosphate (R10304, EC 2.5.1.101). Catalysed by N,N'-diacetyllegionaminate synthase: Desor_0348.
(3) N,N'-Diacetyllegionaminate => CMP-N,N'-diacetyllegionaminate. CTP + N,N'-Diacetyllegionaminate <=> CMP-N,N'-diacetyllegionaminate + Diphosphate (R10182, EC 2.7.7.82). Catalysed by CMP-N,N'-diacetyllegionaminic acid synthase: Desor_0346.

Reaction sequence 4:
(1) UDP-glucose => UDP-glucuronate. UDP-glucose + H2O + 2 NAD+ <=> UDP-glucuronate + 2 NADH + 2 H+ (R00286, EC 1.1.1.22). Catalysed by UDPglucose 6-dehydrogenase: Desor_1860.
(2) UDP-glucuronate <=> UDP-D-galacturonate (R01385, EC 5.1.3.6). Catalysed by UDP-glucuronate 4-epimerase: Desor_5182.

Reaction sequence 5 (genes listed for only part of it):
(1) UDP-N-acetyl-alpha-D-glucosamine => UDP-N-acetyl-2-amino-2-deoxy-D-glucuronate. UDP-N-acetyl-alpha-D-glucosamine + 2 NAD+ + H2O <=> UDP-N-acetyl-2-amino-2-deoxy-D-glucuronate + 2 NADH + 2 H+ (R00421, EC 1.1.1.136). Catalysed by UDP-N-acetyl-D-glucosamine dehydrogenase: Desor_5338.
(2) UDP-N-acetyl-2-amino-2-deoxy-D-glucuronate => UDP-2-acetamido-2-deoxy-alpha-D-ribo-hex-3-uluronate. UDP-N-acetyl-2-amino-2-deoxy-D-glucuronate + NAD+ <=> UDP-2-acetamido-2-deoxy-alpha-D-ribo-hex-3-uluronate + NADH + H+ (R10140, EC 1.1.1.335). Catalysed by UDP-N-acetyl-2-amino-2-deoxyglucuronate dehydrogenase: Desor_5337.
(3) UDP-2-acetamido-2-deoxy-alpha-D-ribo-hex-3-uluronate => UDP-2-acetamido-3-amino-2,3-dideoxy-alpha-D-glucuronate. Reaction R10141. No gene is listed for this step.
(4) UDP-2-acetamido-3-amino-2,3-dideoxy-alpha-D-glucuronate => UDP-2,3-diacetamido-2,3-dideoxy-alpha-D-glucuronate. Reaction R10100. No gene is listed for this step.
(5) UDP-2,3-diacetamido-2,3-dideoxy-alpha-D-glucuronate <=> UDP-2,3-diacetamido-2,3-dideoxy-alpha-D-mannuronate (R09600, EC 5.1.3.23). Catalysed by UDP-GlcNAc3NAcA epimerase: Desor_5330.

Reaction sequence 6 (genes listed for only part of it):
(1) D-Glucose 1-phosphate => dTDP-glucose. dTTP + D-Glucose 1-phosphate <=> Diphosphate + dTDP-glucose (R02328, EC 2.7.7.24). Catalysed by glucose-1-phosphate thymidylyltransferase: Desor_5124, Desor_5129.
(2) dTDP-glucose => dTDP-4-oxo-6-deoxy-D-glucose. dTDP-glucose <=> dTDP-4-oxo-6-deoxy-D-glucose + H2O (R06513, EC 4.2.1.46). Catalysed by dTDP-glucose 4,6-dehydratase: Desor_0358, Desor_5123, Desor_5128.
(3) dTDP-4-oxo-6-deoxy-D-glucose => dTDP-4-dehydro-beta-L-rhamnose. Reaction R06514. No gene is listed for this step.
(4) dTDP-4-dehydro-beta-L-rhamnose => dTDP-L-rhamnose. Reaction R02777. No gene is listed for this step.

Further reactions:
* UDP-2,4-bis(acetamido)-2,4,6-trideoxy-beta-L-altropyranose => 2,4-Bis(acetamido)-2,4,6-trideoxy-beta-L-altropyranose. UDP-2,4-bis(acetamido)-2,4,6-trideoxy-beta-L-altropyranose + H2O <=> 2,4-Bis(acetamido)-2,4,6-trideoxy-beta-L-altropyranose + UDP (R09834, EC 3.6.1.57). Catalysed by UDP-2,4-diacetamido-2,4,6-trideoxy-beta-L-altropyranose hydrolase: Desor_4903.
* 2,4-Bis(acetamido)-2,4,6-trideoxy-beta-L-altropyranose => Pseudaminic acid. 2,4-Bis(acetamido)-2,4,6-trideoxy-beta-L-altropyranose + Phosphoenolpyruvate + H2O <=> Pseudaminic acid + Orthophosphate (R09841, EC 2.5.1.97). Catalysed by pseudaminic acid synthase: Desor_4905.
* dTDP-4-oxo-6-deoxy-D-glucose => dTDP-3,4-dioxo-2,6-dideoxy-D-glucose. dTDP-4-oxo-6-deoxy-D-glucose <=> dTDP-3,4-dioxo-2,6-dideoxy-D-glucose + H2O (R05518, EC 4.2.1.159). Catalysed by dTDP-4-dehydro-6-deoxy-alpha-D-glucopyranose 2,3-dehydratase: Desor_5131.
* GDP-4-dehydro-6-deoxy-D-mannose => GDP-4-amino-4,6-dideoxy-alpha-D-mannose. GDP-4-amino-4,6-dideoxy-alpha-D-mannose + 2-Oxoglutarate <=> GDP-4-dehydro-6-deoxy-D-mannose + L-Glutamate (R10460, EC 2.6.1.102). Catalysed by perosamine synthetase: Desor_0351, Desor_5143.
* 3-Deoxy-D-manno-octulosonate 8-phosphate => 3-Deoxy-D-manno-octulosonate. 3-Deoxy-D-manno-octulosonate 8-phosphate + H2O <=> 3-Deoxy-D-manno-octulosonate + Orthophosphate (R03350, EC 3.1.3.45). Catalysed by 3-deoxy-D-manno-octulosonate 8-phosphate phosphatase (KDO 8-P phosphatase): Desor_5185.
* D-Mannose => D-Mannose 6-phosphate. ATP + D-Mannose <=> ADP + D-Mannose 6-phosphate (R01326, EC 2.7.1.1). Catalysed by hexokinase: Desor_4530.
* UDP-N-acetyl-alpha-D-glucosamine <=> UDP-N-acetyl-D-mannosamine (R00420, EC 5.1.3.14). Catalysed by UDP-N-acetylglucosamine 2-epimerase (non-hydrolysing): Desor_5528.
* UDP-glucose <=> UDP-alpha-D-galactose (R00291, EC 5.1.3.2). Catalysed by UDP-glucose 4-epimerase: Desor_3607, Desor_4901.
* D-Glucose 1-phosphate => ADP-glucose. ATP + D-Glucose 1-phosphate <=> Diphosphate + ADP-glucose (R00948, EC 2.7.7.27). Catalysed by glucose-1-phosphate adenylyltransferase: Desor_2277, Desor_2278.
* alpha-D-Glucose 6-phosphate <=> D-Fructose 6-phosphate (R13199, EC 5.3.1.9). Catalysed by glucose-6-phosphate isomerase: Desor_3356.
* D-Fructose => D-Fructose 6-phosphate. ATP + D-Fructose <=> ADP + D-Fructose 6-phosphate (R00760, EC 2.7.1.1). Catalysed by hexokinase: Desor_4530.
* D-Glucosamine => D-Glucosamine 6-phosphate. ATP + D-Glucosamine <=> ADP + D-Glucosamine 6-phosphate (R01961, EC 2.7.1.1). Catalysed by hexokinase: Desor_4530.

This pathway is Biosynthesis of nucleotide sugars - Desulfosporosinus orientis.
KEGG pathway dor01250
Class: Pathway map

Modules complete in this genome:
* UDP-Glc biosynthesis, Glc => UDP-Glc (M00549)
* UDP-GlcNAc biosynthesis, prokaryotes, Fru-6P => UDP-GlcNAc (M00909)
* UDP-MurNAc biosynthesis, Fru-6P => UDP-MurNAc (M00995)
* UDP-GlcA/GalA biosynthesis, UDP-Glc => UDP-GlcA => UDP-GalA (M00999)
* CMP-Leg5Ac7Ac biosynthesis, UDP-BacNAc4NAc => CMP-Leg5Ac7Ac (M01011)
